Pentose phosphate pathway in Azotobacter vinelandii DJ
Subsystem of Azotobacter vinelandii DJ (jmcamza/biotech-strains-gems), a genome-scale metabolic model of Azotobacter vinelandii DJ. It holds 11 reactions and 14 genes.
The model file names no subsystems; reactions are grouped by the subsystem or pathway that their identifiers have in BiGG, VMH, KEGG or MetaCyc, so a group may be only a fragment of its pathway.

- D-Glucose 6-phosphate + NADP+ ⇌ 6-phospho-D-glucono-1,5-lactone + H+ + NADPH in the cytosol. Glucose 6-phosphate dehydrogenase (EC 1.1.1.49), encoded by zwf [WP_012701290_1] or WP_085930840.1.
- 6-phospho-D-glucono-1,5-lactone + H2O → 6-Phospho-D-gluconate + H+ in the cytosol. 6-phosphogluconolactonase (EC 3.1.1.31), encoded by pgl [WP_012700202_1] or WP_012701307.1.
- 6-Phospho-D-gluconate → 2-Dehydro-3-deoxy-D-gluconate 6-phosphate + H2O in the cytosol. 6-phosphogluconate dehydratase (EC 4.2.1.12), encoded by edd [WP_012701292_1].
- 2-Dehydro-3-deoxy-D-gluconate 6-phosphate → Glyceraldehyde 3-phosphate + Pyruvate in the cytosol. 2-dehydro-3-deoxy-phosphogluconate aldolase (EC 4.1.2.55), encoded by WP_012701289.1 or ACZ5DL_RS07565 [WP_012701963_1].
- Glyceraldehyde 3-phosphate + Sedoheptulose 7-phosphate ⇌ D-Erythrose 4-phosphate + D-Fructose 6-phosphate in the cytosol. Transaldolase (EC 2.2.1.2), encoded by tal [WP_012700804_1] or tal [WP_012701811_1].
- D-Erythrose 4-phosphate + D-Xylulose 5-phosphate ⇌ D-Fructose 6-phosphate + Glyceraldehyde 3-phosphate in the cytosol. Transketolase (EC 2.2.1.1), encoded by tkt [WP_012699238_1] or WP_012700805.1.
- Alpha-D-Ribose 5-phosphate + D-Xylulose 5-phosphate ⇌ Glyceraldehyde 3-phosphate + Sedoheptulose 7-phosphate in the cytosol. Transketolase (EC 2.2.1.1), encoded by tkt [WP_012699238_1] or WP_012700805.1.
- D-Glucose 6-phosphate ⇌ Beta D glucose 6 phosphate in the cytosol. Glucose 6 phosphate isomerase (EC 5.3.1.9), encoded by pgi [WP_012702765_1].
- NADP+ + Beta D glucose 6 phosphate → 6-phospho-D-glucono-1,5-lactone + H+ + NADPH in the cytosol. Beta-D-Glucose-6-phosphate NADP+ 1-oxoreductase (EC 1.1.1.49), encoded by zwf [WP_012701290_1].
- Alpha-D-Ribose 5-phosphate ⇌ D-Ribulose 5-phosphate in the cytosol. Ribose-5-phosphate isomerase (EC 5.3.1.6), encoded by rpiB [WP_012700802_1] or rpiA [WP_012703293_1].
- D-Ribulose 5-phosphate ⇌ D-Xylulose 5-phosphate in the cytosol. Ribulose 5-phosphate 3-epimerase (EC 5.1.3.1), encoded by rpe [WP_012703134_1].

Genes: WP_012701289.1, ACZ5DL_RS07565, edd, zwf, WP_085930840.1, pgi, pgl, WP_012701307.1, rpe, rpiB, rpiA, tal, tkt, WP_012700805.1